L-arginine degradation I (arginase pathway) in an organism or community that the file does not name
Subsystem of Faecimonas_gallistercoris_corn_gapFilled_adapted (ParkinsonLab/Chicken_microbiome), a genome-scale metabolic model of an organism or community that the file does not name. It holds 6 reactions and 1 gene.

- H2O + NAD + L-Glutamate5-semialdehyde → 2 H+ + NADH + L-Glutamate in the cytosol. L-Glutamate 5-semialdehyde:NAD+ oxidoreductase (EC 1.2.1.88, 1.5.1.12), encoded by k141_318_11083_9659. KEGG R00245; MetaNetX MNXR103352.
- 2 H2O + NAD + 1-Pyrroline-5-carboxylate → H+ + NADH + L-Glutamate in the cytosol. (S)-1-pyrroline-5-carboxylate:NAD+ oxidoreductase (EC 1.2.1.88, 1.5.1.12), encoded by k141_318_11083_9659. KEGG R00707; MetaNetX MNXR102301.
- 2 H2O + NADP + 1-Pyrroline-5-carboxylate → H+ + L-Glutamate + NADPH in the cytosol. (S)-1-pyrroline-5-carboxylate:NADP+ oxidoreductase (EC 1.2.1.88, 1.5.1.12), encoded by k141_318_11083_9659. KEGG R00708; MetaNetX MNXR106651.
- 2 H2O + NAD + 3-Hydroxy-L-1-pyrroline-5-carboxylate ⇌ H+ + NADH + 4-Hydroxy-L-glutamate in the cytosol. L-1-Pyrroline-3-hydroxy-5-carboxylate:NAD+ oxidoreductase (EC 1.2.1.88, 1.5.1.12), encoded by k141_318_11083_9659.
- 2 H2O + NADP + 3-Hydroxy-L-1-pyrroline-5-carboxylate ⇌ H+ + NADPH + 4-Hydroxy-L-glutamate in the cytosol. L-1-Pyrroline-3-hydroxy-5-carboxylate:NADP+ oxidoreductase (EC 1.2.1.88, 1.5.1.12), encoded by k141_318_11083_9659.
- 2 H+ + NADH + 4-Hydroxy-L-glutamate ⇌ H2O + NAD + L-4-Hydroxyglutamatesemialdehyde in the cytosol. L-erythro-4-Hydroxyglutamate:NAD+ oxidoreductase (EC 1.2.1.88, 1.5.1.12), encoded by k141_318_11083_9659.